phosphatidylcholine biosynthesis I in an organism or community that the file does not name
Subsystem of miBC2022_Adlercreutzia_aquisgranensis_DSM108611-draft (thh32/MiMiC2), a genome-scale metabolic model of an organism or community that the file does not name. It holds 3 reactions and 1 gene.

- ATP + Choline -> H+ + ADP + Phosphocholine in the cytosol. ATP:choline phosphotransferase (EC 2.7.1.32), encoded by NODE_9_length_137209_cov_376.692982_117066_118631.
- CTP + Phosphocholine <-> PPi + CDPcholine in the cytosol. CTP:choline-phosphate cytidylyltransferase (EC 2.7.7.15), encoded by NODE_9_length_137209_cov_376.692982_117066_118631.
- CTP + 2-Trimethylaminoethylphosphonate <-> PPi + CMP-2-trimethylaminoethylphosphonate in the cytosol. CTP:choline-phosphate cytidylyltransferase (EC 2.7.7.15), encoded by NODE_9_length_137209_cov_376.692982_117066_118631.